Fatty acid elongation in Peptoniphilus sp. oral taxon 375
Subsystem of 712430.0 (lanl/friendlyNets), a genome-scale metabolic model of Peptoniphilus sp. oral taxon 375. It holds 12 reactions and 2 genes.
The model file names no subsystems; reactions are grouped by the subsystem or pathway that their identifiers have in BiGG, VMH, KEGG or MetaCyc, so a group may be only a fragment of its pathway.

1. Hexanoyl-CoA:acetyl-CoA C-acyltransferase, EC 2.3.1.16
   Hexanoyl-CoA + Acetyl-CoA <-> 3-Oxooctanoyl-CoA + CoA  (cytosol)
   Genes: MBS4872398.1

2. (S)-Hydroxydecanoyl-CoA hydro-lyase, EC 4.2.1.17, 4.2.1.74
   (S)-Hydroxydecanoyl-CoA <-> (2E)-Decenoyl-CoA + H2O  (cytosol)
   Genes: MBS4872456.1

3. (S)-3-Hydroxydodecanoyl-CoA hydro-lyase, EC 4.2.1.17, 4.2.1.74
   (S)-3-Hydroxydodecanoyl-CoA <-> (2E)-Dodecenoyl-CoA + H2O  (cytosol)
   Genes: MBS4872456.1

4. (S)-3-Hydroxyhexadecanoyl-CoA hydro-lyase, EC 4.2.1.17, 4.2.1.74
   (S)-3-Hydroxyhexadecanoyl-CoA <-> (2E)-Hexadecenoyl-CoA + H2O  (cytosol)
   Genes: MBS4872456.1

5. Octanoyl-CoA:acetyl-CoA C-acyltransferase, EC 2.3.1.16
   Octanoyl-CoA + Acetyl-CoA <-> 3-Oxodecanoyl-CoA + CoA  (cytosol)
   Genes: MBS4872398.1 or MBS4872398.1

6. myristoyl-CoA:acetylCoA C-myristoyltransferase, EC 2.3.1.155, 2.3.1.16
   Myristoyl-CoA + Acetyl-CoA <-> 3-Oxopalmitoyl-CoA + CoA  (cytosol)
   Genes: MBS4872398.1

7. (S)-Hydroxyoctanoyl-CoA hydro-lyase, EC 4.2.1.17, 4.2.1.74
   (S)-Hydroxyoctanoyl-CoA <-> (2E)-Octenoyl-CoA + H2O  (cytosol)
   Genes: MBS4872456.1

8. Decanoyl-CoA:acetyl-CoA C-acyltransferase, EC 2.3.1.16
   Decanoyl-CoA + Acetyl-CoA <-> 3-Oxododecanoyl-CoA + CoA  (cytosol)
   Genes: MBS4872398.1 or MBS4872398.1

9. butanoyl-CoA:acetyl-CoA C-butanoyltransferase, EC 2.3.1.16, 2.3.1.9
   Acetyl-CoA + Butyryl-CoA <-> 3-Oxohexanoyl-CoA + CoA  (cytosol)
   Genes: MBS4872398.1 or MBS4872398.1

10. (S)-3-Hydroxytetradecanoyl-CoA hydro-lyase, EC 4.2.1.17, 4.2.1.74
   (S)-3-Hydroxytetradecanoyl-CoA <-> (2E)-Tetradecenoyl-CoA + H2O  (cytosol)
   Genes: MBS4872456.1

11. (S)-Hydroxyhexanoyl-CoA hydro-lyase, EC 4.2.1.-, 4.2.1.17, 4.2.1.74
   (S)-Hydroxyhexanoyl-CoA <-> (2E)-Hexenoyl-CoA + H2O  (cytosol)
   Genes: MBS4872456.1

12. Lauroyl-CoA:acetyl-CoA C-acyltransferase, EC 2.3.1.16
   Lauroyl-CoA + Acetyl-CoA <-> 3-Oxotetradecanoyl-CoA + CoA  (cytosol)
   Genes: MBS4872398.1 or MBS4872398.1

Genes: MBS4872398.1, MBS4872456.1